Lipopolysaccharide Biosynthesis   Recycling in an organism or community that the file does not name
Subsystem of 120 (SBRG/bigg_models), a genome-scale metabolic model of an organism or community that the file does not name. It holds 9 reactions and 5 genes.

1. UACGAM4E
   UDP-N-acetyl-D-glucosamine → UDP N acetyl D galactosamine  (cytosol)
   Genes: c2560

2. Glucosyltransferase I LPS R1 core synthesis
   UDPglucose + R1 glucosyl inner core oligosaccharide lipid A with laurate → H+ + R1 glucosyl glucosyl inner core oligosaccharide lipid A with laurate + UDP  (cytosol)
   Genes: c4449

3. Galactosyltransferase I  LPS R1 core synthesis
   UDPgalactose + R1 glucosyl glucosyl glucosyl inner core oligosaccharide lipid A with laurate → H+ + UDP + R1 galactosyl glucosyl glucosyl glucosyl inner core oligosaccharide lipid A with laurate  (cytosol)
   Genes: c4452

4. Galactosyltransferase II  LPS R1 core synthesis
   UDPgalactose + R1 galactosyl glucosyl glucosyl glucosyl inner core oligosaccharide lipid A with laurate → H+ + UDP + core oligosaccharide lipid A with laurate  (cytosol)
   Genes: c4450

5. LPS heptose kinase II  LPS core synthesis
   ATP + heptosyl phospho heptosyl heptosyl kdo2 lipidA with laurate → H+ + R1 inner core oligosaccharide lipid A E coli with laurate + ADP  (cytosol)
   Genes: c4451

6. LPS heptose kinase II  LPS core synthesis
   ATP + heptosyl phospho heptosyl heptosyl kdo2 lipidA → H+ + ADP + R1 inner core oligosaccharide lipid A E coli  (cytosol)
   Genes: c4451

7. Glucosyltransferase I LPS R1 core synthesis
   UDPglucose + R1 glucosyl inner core oligosaccharide lipid A → H+ + UDP + R1 glucosyl glucosyl inner core oligosaccharide lipid A  (cytosol)
   Genes: c4449

8. Galactosyltransferase I  LPS R1 core synthesis
   UDPgalactose + R1 glucosyl glucosyl glucosyl inner core oligosaccharide lipid A → R1 galactosyl glucosyl glucosyl glucosyl inner core oligosaccharide lipid A + H+ + UDP  (cytosol)
   Genes: c4452

9. Galactosyltransferase II  LPS R1 core synthesis
   R1 galactosyl glucosyl glucosyl glucosyl inner core oligosaccharide lipid A + UDPgalactose → H+ + UDP + core oligosaccharide lipid A  (cytosol)
   Genes: c4450